# Biosynthesis of amino acids - Umbribacter vaginalis
KEGG pathway uva01230
Organism: Umbribacter vaginalis (Prokaryotes > Bacteria > Actinomycetota > Umbribacter)
Projected from a reference pathway through KEGG orthologs, so not all of it need apply to this organism.
Only part of this genome's gene assignments is listed here.
Class: Pathway map

Reactions
(2S,4S)-4-Hydroxy-2,3,4,5-tetrahydrodipicolinate => 2,3,4,5-Tetrahydrodipicolinate. 2,3,4,5-Tetrahydrodipicolinate + NAD+ + H2O <=> (2S,4S)-4-Hydroxy-2,3,4,5-tetrahydrodipicolinate + NADH + H+ (R04198, EC 1.17.1.8). Catalysed by 4-hydroxy-tetrahydrodipicolinate reductase: dapB (ACTQKJ_02925).
(2S,4S)-4-Hydroxy-2,3,4,5-tetrahydrodipicolinate => 2,3,4,5-Tetrahydrodipicolinate. 2,3,4,5-Tetrahydrodipicolinate + NADP+ + H2O <=> (2S,4S)-4-Hydroxy-2,3,4,5-tetrahydrodipicolinate + NADPH + H+ (R04199, EC 1.17.1.8). Catalysed by 4-hydroxy-tetrahydrodipicolinate reductase: dapB.
